A KEGG organism pathway
Organism: Leptolyngbya sp. O-77 (Prokaryotes > Bacteria > Cyanobacteriota > Leptolyngbya)
Projected from a reference pathway through KEGG orthologs, so not all of it need apply to this organism.

Genes:
  O77CONTIG1_00265: 16S ribosomal RNA [K01977]
  O77CONTIG1_01687: 16S ribosomal RNA [K01977]
  O77CONTIG1_00262: 23S ribosomal RNA [K01980]
  O77CONTIG1_01684: 23S ribosomal RNA [K01980]
  O77CONTIG1_00261: 5S ribosomal RNA [K01985]
  O77CONTIG1_01683: 5S ribosomal RNA [K01985]
  rpsA_1 (O77CONTIG1_01507): 30S ribosomal protein S1 [K02945]
  rpsA_2 (O77CONTIG1_03476): 30S ribosomal protein S1 [K02945]
  rpsB (O77CONTIG1_02200): 30S ribosomal protein S2 [K02967]
  rpsC (O77CONTIG1_02004): 30S ribosomal protein S3 [K02982]
  rpsD (O77CONTIG1_00440): 30S ribosomal protein S4 [K02986]
  rpsE (O77CONTIG1_01994): 30S ribosomal protein S5 [K02988]
  rpsF (O77CONTIG1_02610): 30S ribosomal protein S6 [K02990]
  rpsG (O77CONTIG1_00303): 30S ribosomal protein S7 [K02992]
  rpsH (O77CONTIG1_01997): 30S ribosomal protein S8 [K02994]
  rpsI (O77CONTIG1_01983): 30S ribosomal protein S9 [K02996]
  rpsJ (O77CONTIG1_00300): 30S ribosomal protein S10 [K02946]
  rpsK (O77CONTIG1_01988): 30S ribosomal protein S11 [K02948]
  rpsL (O77CONTIG1_00304): 30S ribosomal protein S12 [K02950]
  rpsM (O77CONTIG1_01989): 30S ribosomal protein S13 [K02952]
  rpsN (O77CONTIG1_01480): 30S ribosomal protein S14 [K02954]
  rpsO (O77CONTIG1_02672): 30S ribosomal protein S15 [K02956]
  rpsP (O77CONTIG1_02464): 30S ribosomal protein S16 [K02959]
  rpsQ (O77CONTIG1_02001): 30S ribosomal protein S17 [K02961]
  rpsR (O77CONTIG1_01175): 30S ribosomal protein S18 [K02963]
  rpsS (O77CONTIG1_02006): 30S ribosomal protein S19 [K02965]
  rpsT (O77CONTIG1_02761): 30S ribosomal protein S20 [K02968]
  rpsU1_1 (O77CONTIG1_01878): 30S ribosomal protein S21 [K02970]
  rpsU1_2 (O77CONTIG1_04521): 30S ribosomal protein S21 [K02970]
  O77CONTIG1_04000: putative 30S ribosomal protein PSRP-3 [K19032]
  rplA (O77CONTIG1_01219): 50S ribosomal protein L1 [K02863]
  rplB (O77CONTIG1_02007): 50S ribosomal protein L2 [K02886]
  rplC (O77CONTIG1_02010): 50S ribosomal protein L3 [K02906]
  rplD (O77CONTIG1_02009): 50S ribosomal protein L4 [K02926]
  rplE (O77CONTIG1_01998): 50S ribosomal protein L5 [K02931]
  rplF (O77CONTIG1_01996): 50S ribosomal protein L6 [K02933]
  rplI (O77CONTIG1_01795): 50S ribosomal protein L9 [K02939]
  rplJ (O77CONTIG1_01220): 50S ribosomal protein L10 [K02864]
  rplK (O77CONTIG1_01218): 50S ribosomal protein L11 [K02867]
  rplL (O77CONTIG1_01221): 50S ribosomal protein L7/L12 [K02935]
  rplM (O77CONTIG1_01984): 50S ribosomal protein L13 [K02871]
  rplN (O77CONTIG1_02000): 50S ribosomal protein L14 [K02874]
  rplO (O77CONTIG1_01993): 50S ribosomal protein L15 [K02876]
  rplP (O77CONTIG1_02003): 50S ribosomal protein L16 [K02878]
  rplQ (O77CONTIG1_01986): 50S ribosomal protein L17 [K02879]
  rplR (O77CONTIG1_01995): 50S ribosomal protein L18 [K02881]
  rplS (O77CONTIG1_03427): 50S ribosomal protein L19 [K02884]
  rplT (O77CONTIG1_02058): 50S ribosomal protein L20 [K02887]
  rplU (O77CONTIG1_02947): 50S ribosomal protein L21 [K02888]
  rplV (O77CONTIG1_02005): 50S ribosomal protein L22 [K02890]
  rplW (O77CONTIG1_02008): 50S ribosomal protein L23 [K02892]
  rplX (O77CONTIG1_01999): 50S ribosomal protein L24 [K02895]
  rpmA (O77CONTIG1_02948): 50S ribosomal protein L27 [K02899]
  rpmB (O77CONTIG1_00855): 50S ribosomal protein L28 [K02902]
  rpmC (O77CONTIG1_02002): 50S ribosomal protein L29 [K02904]
  rpmE (O77CONTIG1_01982): 50S ribosomal protein L31 [K02909]
  O77CONTIG1_01363: 50S ribosomal protein L32 [K02911]
  rpmG (O77CONTIG1_01176): 50S ribosomal protein L33 [K02913]
  rpmI (O77CONTIG1_02056): 50S ribosomal protein L35 [K02916]

Name of this pathway: Ribosome - Leptolyngbya sp. O-77
KEGG pathway let03010
Class: Genetic Information Processing > Translation
